Terpenoid backbone biosynthesis in Chlamydomonas reinhardtii
Subsystem of PlantSEED_Cre_mdl_imported_SEED_model (Fxe/biomodels), a genome-scale metabolic model of Chlamydomonas reinhardtii. It holds 24 reactions and 18 genes.
The model file names no subsystems; reactions are grouped by the subsystem or pathway that their identifiers have in BiGG, VMH, KEGG or MetaCyc, so a group may be only a fragment of its pathway.

1. Isopentenyl-diphosphate delta3-delta2-isomerase, EC 5.3.3.2
   Isopentenyldiphosphate <=> DMAPP  (mitochondria_0)
   Genes: Cre11.g467544.t1.1_CDS or Cre11.g467544.t1.1

2. Dimethylallyl-diphosphate:isopentenyl-diphosphate, EC 2.5.1.1
   Isopentenyldiphosphate + DMAPP => H+ + Geranyldiphosphate + PPi  (mitochondria_0)
   Genes: unknown gene

3. trans trans Farnesyl diphosphate isopentenyl diphosphate farnesyltranstransferase m0, EC 2.5.1.29
   Farnesyldiphosphate + Isopentenyldiphosphate => H+ + Geranylgeranyl diphosphate + PPi  (mitochondria_0)
   Genes: Cre12.g484200.t1.2_CDS or Cre12.g484200.t1.2 or Cre13.g565650.t1.2_CDS or Cre13.g565650.t1.2 or Cre12.g511700.t1.2_CDS or Cre12.g511700.t1.2

4. trans trans Farnesyl diphosphate isopentenyl diphosphate farnesyltranstransferase r0, EC 2.5.1.29
   Isopentenyldiphosphate + Farnesyldiphosphate => Geranylgeranyl diphosphate + PPi + H+  (endoplasmic_Reticulum_0)
   Genes: Cre12.g484200.t1.2_CDS or Cre12.g484200.t1.2 or Cre12.g511700.t1.2 or Cre12.g511700.t1.2_CDS or Cre13.g565650.t1.2_CDS or Cre13.g565650.t1.2

5. Mevalonate NADP plus oxidoreductase CoA acylating, EC 1.1.1.34
   2 H+ + HMG-CoA + 2 NADPH => CoA + Mevalonic acid + 2 NADP  (cytosol_0)
   Genes: unknown gene

6. ATP:(R)-mevalonate 5-phosphotransferase, EC 2.7.1.36
   ATP + Mevalonic acid => ADP + H+ + 5-phosphomevalonate  (cytosol_0)
   Genes: unknown gene

7. ATP:(R)-5-phosphomevalonate phosphotransferase, EC 2.7.4.2
   ATP + 5-phosphomevalonate + H+ <=> 5-diphosphomevalonate + ADP  (cytosol_0)
   Genes: unknown gene

8. ATP R 5 diphosphomevalonate carboxy lyase adding ATP isopentenyl diphosphate forming, EC 4.1.1.33
   5-diphosphomevalonate + ATP => CO2 + ADP + Isopentenyldiphosphate + Phosphate  (cytosol_0)
   Genes: unknown gene

9. Isopentenyl-diphosphate delta3-delta2-isomerase, EC 5.3.3.2
   Isopentenyldiphosphate <=> DMAPP  (cytosol_0)
   Genes: Cre11.g467544.t1.1 or Cre11.g467544.t1.1_CDS

10. Dimethylallyl-diphosphate:isopentenyl-diphosphate, EC 2.5.1.1
   DMAPP + Isopentenyldiphosphate => Geranyldiphosphate + PPi + H+  (cytosol_0)
   Genes: unknown gene

11. Geranyl-diphosphate:isopentenyl-diphosphate geranyltrans-transferase, EC 2.5.1.10
   Isopentenyldiphosphate + Geranyldiphosphate => H+ + Farnesyldiphosphate + PPi  (cytosol_0)
   Genes: unknown gene

12. Mevalonate NADP plus oxidoreductase CoA acylating r0, EC 1.1.1.34
   2 H+ + HMG-CoA + 2 NADPH => 2 NADP + CoA + Mevalonic acid  (endoplasmic_Reticulum_0)
   Genes: unknown gene

13. ATP:(R)-5-phosphomevalonate phosphotransferase, EC 2.7.4.2
   H+ + ATP + 5-phosphomevalonate <=> 5-diphosphomevalonate + ADP  (peroxisome_0)
   Genes: unknown gene

14. ATP R 5 diphosphomevalonate carboxy lyase adding ATP isopentenyl diphosphate forming x0, EC 4.1.1.33
   ATP + 5-diphosphomevalonate => Isopentenyldiphosphate + Phosphate + CO2 + ADP  (peroxisome_0)
   Genes: unknown gene

15. CTP: 2-C-Methyl-D-erythritol 4-phosphate cytidylyltransferase, EC 2.7.7.60
   2-C-methyl-D-erythritol4-phosphate + CTP <=> PPi + 4--cytidine5-diphospho-2-C-methyl-D-erythritol  (stroma_0)
   Genes: Cre16.g679669.t1.1_CDS or Cre16.g679669.t1.1

16. ATP 4 Cytidine 5 diphospho 2 C methyl D erythritol 2 phosphotransferase d0, EC 2.7.1.148
   ATP + 4--cytidine5-diphospho-2-C-methyl-D-erythritol => H+ + ADP + 2-phospho-4--cytidine5-diphospho-2-C-methyl-D-erythritol  (stroma_0)
   Genes: Cre02.g145050.t1.2_CDS or Cre02.g145050.t1.2

17. 2 Phospho 4 cytidine 5 diphospho 2 C methyl D erythritol CMP lyase cyclizing d0, EC 4.6.1.12
   2-phospho-4--cytidine5-diphospho-2-C-methyl-D-erythritol => CMP + 2-C-methyl-D-erythritol2-4-cyclodiphosphate  (stroma_0)
   Genes: Cre12.g503550.t1.2 or Cre12.g503550.t1.2_CDS

18. 1-Deoxy-D-xylulose-5-phosphate isomeroreductase, EC 1.1.1.267
   NADP + 2-C-methyl-D-erythritol4-phosphate <=> NADPH + H+ + 1-deoxy-D-xylulose5-phosphate  (stroma_0)
   Genes: Cre12.g546050.t1.2 or Cre12.g546050.t1.2_CDS

19. isopentenyl-diphosphate:NAD(P)+ oxidoreductase, EC 1.17.1.2
   NADPH + 1-Hydroxy-2-methyl-2-butenyl 4-diphosphate + H+ => NADP + Isopentenyldiphosphate + H2O  (stroma_0)
   Genes: Cre08.g372950.t1.2_CDS or Cre08.g372950.t1.2

20. Isopentenyl-diphosphate delta3-delta2-isomerase, EC 5.3.3.2
   Isopentenyldiphosphate <=> DMAPP  (stroma_0)
   Genes: Cre11.g467544.t1.1_CDS or Cre11.g467544.t1.1

21. trans trans Farnesyl diphosphate isopentenyl diphosphate farnesyltranstransferase d0, EC 2.5.1.29
   Farnesyldiphosphate + Isopentenyldiphosphate => PPi + H+ + Geranylgeranyl diphosphate  (stroma_0)
   Genes: Cre12.g484200.t1.2_CDS or Cre12.g484200.t1.2 or Cre13.g565650.t1.2 or Cre13.g565650.t1.2_CDS or Cre12.g511700.t1.2 or Cre12.g511700.t1.2_CDS

22. dimethyallyl diphosphate:NADP+ oxidoreductase, EC 1.17.1.2
   1-Hydroxy-2-methyl-2-butenyl 4-diphosphate + NADPH + H+ => NADP + DMAPP + H2O  (stroma_0)
   Genes: Cre08.g372950.t1.2_CDS or Cre08.g372950.t1.2

23. 1-hydroxy-2-methyl-2-(E)-butenyl 4-diphosphate reductase (dmpp), EC 1.17.1.2
   H+ + NADH + 1-Hydroxy-2-methyl-2-butenyl 4-diphosphate => NAD + H2O + DMAPP  (stroma_0)
   Genes: Cre08.g372950.t1.2 or Cre08.g372950.t1.2_CDS

24. isopentenyl diphosphate NAD plus oxidoreductase d0, EC 1.17.1.2
   1-Hydroxy-2-methyl-2-butenyl 4-diphosphate + NADH + H+ => Isopentenyldiphosphate + H2O + NAD  (stroma_0)
   Genes: Cre08.g372950.t1.2 or Cre08.g372950.t1.2_CDS